Pathway: Riboflavin metabolism - Francisella tularensis subsp. holarctica FTNF002-00
KEGG pathway fta00740
Organism: Francisella tularensis subsp. holarctica FTNF002-00 (Prokaryotes > Bacteria > other Gammaproteobacteria > Francisella)
Projected from a reference pathway through KEGG orthologs, so not all of it need apply to this organism.
Class: Metabolism > Metabolism of cofactors and vitamins

Riboflavin biosynthesis, plants and bacteria, GTP => riboflavin/FMN/FAD (module M00125, partly present):
1) GTP => 2,5-Diamino-6-(5-phospho-D-ribosylamino)pyrimidin-4(3H)-one. GTP + 4 H2O <=> Formate + 2,5-Diamino-6-(5-phospho-D-ribosylamino)pyrimidin-4(3H)-one + 2 Orthophosphate (R00425, EC 3.5.4.25). Catalysed by 3,4-dihydroxy 2-butanone 4-phosphate synthase / GTP cyclohydrolase II: ribAB (FTA_0084).
2) 2,5-Diamino-6-(5-phospho-D-ribosylamino)pyrimidin-4(3H)-one => 5-Amino-6-(5'-phosphoribosylamino)uracil. 2,5-Diamino-6-(5-phospho-D-ribosylamino)pyrimidin-4(3H)-one + H2O <=> 5-Amino-6-(5'-phosphoribosylamino)uracil + Ammonia (R03459, EC 3.5.4.26). Catalysed by diaminohydroxyphosphoribosylaminopyrimidine deaminase / 5-amino-6-(5-phosphoribosylamino)uracil reductase: ribD (FTA_0086).
3) 5-Amino-6-(5'-phosphoribosylamino)uracil => 5-Amino-6-(5'-phospho-D-ribitylamino)uracil. 5-Amino-6-(5'-phospho-D-ribitylamino)uracil + NADP+ <=> 5-Amino-6-(5'-phosphoribosylamino)uracil + NADPH + H+ (R03458, EC 1.1.1.193). Catalysed by diaminohydroxyphosphoribosylaminopyrimidine deaminase / 5-amino-6-(5-phosphoribosylamino)uracil reductase: ribD.
4) 5-Amino-6-(5'-phospho-D-ribitylamino)uracil => 5-Amino-6-(1-D-ribitylamino)uracil. Reaction R07280. No gene is listed for this step.
5) New starting compound: D-Ribulose 5-phosphate => L-3,4-Dihydroxybutan-2-one 4-phosphate. D-Ribulose 5-phosphate <=> L-3,4-Dihydroxybutan-2-one 4-phosphate + Formate (R07281, EC 4.1.99.12). Catalysed by 3,4-dihydroxy 2-butanone 4-phosphate synthase / GTP cyclohydrolase II: ribAB.
6) 5-Amino-6-(1-D-ribitylamino)uracil + L-3,4-Dihydroxybutan-2-one 4-phosphate => 6,7-Dimethyl-8-(D-ribityl)lumazine. 5-Amino-6-(1-D-ribitylamino)uracil + L-3,4-Dihydroxybutan-2-one 4-phosphate <=> 6,7-Dimethyl-8-(D-ribityl)lumazine + 2 H2O + Orthophosphate (R04457, EC 2.5.1.78). Catalysed by 6,7-dimethyl-8-ribityllumazine synthase: ribH (FTA_0083).
7) 6,7-Dimethyl-8-(D-ribityl)lumazine => Riboflavin. 2 6,7-Dimethyl-8-(D-ribityl)lumazine <=> Riboflavin + 5-Amino-6-(1-D-ribitylamino)uracil (R00066, EC 2.5.1.9). Catalysed by riboflavin synthase: ribE (FTA_0085).
8) Riboflavin => FMN. ATP + Riboflavin <=> ADP + FMN (R00549, EC 2.7.1.26). Catalysed by riboflavin kinase / FMN adenylyltransferase: ribF (FTA_0459).
9) FMN => FAD. ATP + FMN <=> Diphosphate + FAD (R00161, EC 2.7.7.2). Catalysed by riboflavin kinase / FMN adenylyltransferase: ribF.
